Pathway: Pyruvate metabolism - Haemophilus influenzae F3031 (nontypeable)
KEGG pathway hif00620
Organism: Haemophilus influenzae F3031 (nontypeable) (Prokaryotes > Bacteria > other Gammaproteobacteria > Haemophilus)
Genes are placed on KEGG's reference pathway by orthology. The organism may not use every step.
Class: Metabolism > Carbohydrate metabolism

## Pyruvate oxidation, pyruvate => acetyl-CoA (module M00307, complete in this genome)
1) Pyruvate + Thiamin diphosphate => 2-(alpha-Hydroxyethyl)thiamine diphosphate. Pyruvate + Thiamin diphosphate <=> 2-(alpha-Hydroxyethyl)thiamine diphosphate + CO2 (R00014, EC 1.2.4.1). Catalysed by pyruvate dehydrogenase E1 component: HIBPF_06090.
2) 2-(alpha-Hydroxyethyl)thiamine diphosphate + Enzyme N6-(lipoyl)lysine <=> [Dihydrolipoyllysine-residue acetyltransferase] S-acetyldihydrolipoyllysine + Thiamin diphosphate (R03270, EC 1.2.4.1). Catalysed by pyruvate dehydrogenase E1 component: HIBPF_06090.
3) [Dihydrolipoyllysine-residue acetyltransferase] S-acetyldihydrolipoyllysine <=> Acetyl-CoA + Enzyme N6-(dihydrolipoyl)lysine. Acetyl-CoA + Enzyme N6-(dihydrolipoyl)lysine <=> CoA + [Dihydrolipoyllysine-residue acetyltransferase] S-acetyldihydrolipoyllysine (R02569, EC 2.3.1.12). Catalysed by pyruvate dehydrogenase E2 component (dihydrolipoyllysine-residue acetyltransferase): HIBPF_06080.
Alternative to steps 1-3: Pyruvate => Acetyl-CoA. Pyruvate + CoA + NAD+ <=> Acetyl-CoA + CO2 + NADH + H+ (R00209, EC 1.2.1.104). Catalysed by pyruvate dehydrogenase E1 component: HIBPF_06090; dihydrolipoyl dehydrogenase: HIBPF_06070; pyruvate dehydrogenase E2 component (dihydrolipoyllysine-residue acetyltransferase): HIBPF_06080.
4) Enzyme N6-(dihydrolipoyl)lysine <=> Enzyme N6-(lipoyl)lysine. Enzyme N6-(dihydrolipoyl)lysine + NAD+ <=> Enzyme N6-(lipoyl)lysine + NADH + H+ (R07618, EC 1.8.1.4). Catalysed by dihydrolipoyl dehydrogenase: HIBPF_06070.

## Phosphate acetyltransferase-acetate kinase pathway, acetyl-CoA => acetate (module M00579, complete in this genome)
1) Acetyl-CoA <=> Acetyl phosphate. Acetyl-CoA + Orthophosphate <=> CoA + Acetyl phosphate (R00230, EC 2.3.1.8). Catalysed by phosphate acetyltransferase: HIBPF_10610.
2) Acetyl phosphate <=> Acetate. ATP + Acetate <=> ADP + Acetyl phosphate (R00315, EC 2.7.2.1). Catalysed by acetate kinase: HIBPF_10600.

## CAM (Crassulacean acid metabolism), dark (module M00168, complete in this genome)
1) Phosphoenolpyruvate + CO2 => Oxaloacetate. Orthophosphate + Oxaloacetate <=> H2O + Phosphoenolpyruvate + CO2 (R00345, EC 4.1.1.31). Catalysed by phosphoenolpyruvate carboxylase: HIBPF_10360.
2) Oxaloacetate <=> (S)-Malate. (S)-Malate + NAD+ <=> Oxaloacetate + NADH + H+ (R00342, EC 1.1.1.37). Catalysed by malate dehydrogenase: HIBPF_10540.

## Further reactions
(S)-Malate <=> Pyruvate + CO2. (S)-Malate + NADP+ <=> Pyruvate + CO2 + NADPH + H+ (R00216, EC 1.1.1.40). Catalysed by malate dehydrogenase (oxaloacetate-decarboxylating)(NADP+): HIBPF_06200.
Phosphoenolpyruvate => Pyruvate. ATP + Pyruvate <=> ADP + Phosphoenolpyruvate (R00200, EC 2.7.1.40). Catalysed by pyruvate kinase: HIBPF_09780.
Acetyl-CoA + Formate <=> Pyruvate. Acetyl-CoA + Formate <=> CoA + Pyruvate (R00212, EC 2.3.1.54). Catalysed by formate C-acetyltransferase: HIBPF_20040.
Acetyl-CoA => Malonyl-CoA. ATP + Acetyl-CoA + HCO3- <=> ADP + Orthophosphate + Malonyl-CoA (R00742, EC 6.4.1.2). Catalysed by acetyl-CoA carboxylase, biotin carboxylase subunit: HIBPF_12760; acetyl-CoA carboxylase carboxyl transferase subunit alpha: HIBPF_19290; acetyl-CoA carboxylase carboxyl transferase subunit beta: HIBPF_06440; acetyl-CoA carboxylase biotin carboxyl carrier protein: HIBPF_12770.
Acetyl-CoA => alpha-Isopropylmalate. alpha-Isopropylmalate + CoA <=> Acetyl-CoA + 3-Methyl-2-oxobutanoic acid + H2O (R01213, EC 2.3.3.13). Catalysed by 2-isopropylmalate synthase: HIBPF_12620.
Pyruvate <=> (R)-Lactate. (R)-Lactate + Quinone <=> Pyruvate + Hydroquinone (R11591, EC 1.1.5.12). Catalysed by D-lactate dehydrogenase (quinone): HIBPF_05920.
(R)-Lactate <=> Pyruvate. (R)-Lactate + NAD+ <=> Pyruvate + NADH + H+ (R00704, EC 1.1.1.28). Catalysed by D-lactate dehydrogenase (quinone): HIBPF_05920; D-lactate dehydrogenase: HIBPF_00830.
Oxaloacetate <=> Phosphoenolpyruvate. ATP + Oxaloacetate <=> ADP + Phosphoenolpyruvate + CO2 (R00341, EC 4.1.1.49). Catalysed by phosphoenolpyruvate carboxykinase (ATP): HIBPF_15010.
Phosphoenolpyruvate => Pyruvate. Nucleoside triphosphate + Pyruvate <=> NDP + Phosphoenolpyruvate (R02320, EC 2.7.1.40). Catalysed by pyruvate kinase: HIBPF_09780.
(S)-Malate <=> Fumarate. (S)-Malate <=> Fumarate + H2O (R01082, EC 4.2.1.2). Catalysed by fumarate hydratase, class II: HIBPF_07650.
Fumarate => Succinate. Quinone + Succinate <=> Hydroquinone + Fumarate (R02164, EC 1.3.5.1). Catalysed by succinate dehydrogenase flavoprotein subunit: HIBPF_14730; succinate dehydrogenase iron-sulfur subunit: HIBPF_14740; succinate dehydrogenase subunit C: HIBPF_14750; succinate dehydrogenase subunit D: HIBPF_14760.
(S)-Lactate => Pyruvate. (S)-Lactate + 2 Ferricytochrome c <=> Pyruvate + 2 Ferrocytochrome c + 2 H+ (R00196, EC 1.1.2.3). Catalysed by L-lactate dehydrogenase (cytochrome): HIBPF_20590.
(R)-S-Lactoylglutathione => (R)-Lactate. (R)-S-Lactoylglutathione + H2O <=> Glutathione + (R)-Lactate (R01736, EC 3.1.2.6). Catalysed by hydroxyacylglutathione hydrolase: HIBPF_05780, HIBPF_06550.
(R)-S-Lactoylglutathione <=> Methylglyoxal. (R)-S-Lactoylglutathione <=> Glutathione + Methylglyoxal (R02530, EC 4.4.1.5). Catalysed by lactoylglutathione lyase: HIBPF_02640.

## Compounds on the reference map, across all species
Pyruvate; Acetyl-CoA; Acetate; Oxaloacetate; Succinate; Formate; Thiamin diphosphate; Phosphoenolpyruvate; Malonyl-CoA; Acetaldehyde; Fumarate; (S)-Malate; (S)-Lactate; Acetyl phosphate; (R)-Lactate; Acetoacetyl-CoA; (S)-Lactaldehyde; Ethanol; Methylglyoxal; (R)-Lactaldehyde; (R)-2-Hydroxybutane-1,2,4-tricarboxylate; (R)-2-Ethylmalate; alpha-Isopropylmalate; Acetylenedicarboxylate; (R)-S-Lactoylglutathione; 2-Hydroxyethylenedicarboxylate; 2-(alpha-Hydroxyethyl)thiamine diphosphate; Acetyl adenylate; 2-Propylmalate; Enzyme N6-(lipoyl)lysine; Enzyme N6-(dihydrolipoyl)lysine; [Dihydrolipoyllysine-residue acetyltransferase] S-acetyldihydrolipoyllysine

## Modules complete in this genome
Phosphate acetyltransferase-acetate kinase pathway, acetyl-CoA => acetate (M00579)
CAM (Crassulacean acid metabolism), dark (M00168)
Pyruvate oxidation, pyruvate => acetyl-CoA (M00307)

## Related pathways
Glycolysis / Gluconeogenesis; Citrate cycle (TCA cycle); Fatty acid biosynthesis; Alanine, aspartate and glutamate metabolism; Glycine, serine and threonine metabolism; Valine, leucine and isoleucine biosynthesis; Lysine biosynthesis; Glyoxylate and dicarboxylate metabolism; Propanoate metabolism; Butanoate metabolism; Nicotinate and nicotinamide metabolism
